Vitamin B12 metabolism in Staphylococcus epidermidis NIHLM088
Subsystem of AGORA2 Staphylococcus epidermidis NIHLM088, a genome-scale metabolic model of Staphylococcus epidermidis NIHLM088, version 2.01. It holds 11 reactions and 7 genes.

reaction | equation | compartment | EC | gene rule | PMID
Cobinamide adenyltransferase | ATP + Cobinamide + H+ ⇌ Adenosyl cobinamide + triphosphate(5-) | cytosol | 2.5.1.17 | - | -
Adenosyl cobinamide kinase | Adenosyl cobinamide + ATP → Adenosyl cobinamide phosphate + ADP + H+ | cytosol | 2.7.1.156 | WP_002494485.1 or HMPREF9994_RS06385 | -
Adenosyl cobinamide phosphate guanyltransferase | Adenosyl cobinamide phosphate + GTP + H+ → Adenosine-GDP-cobinamide + Diphosphate | cytosol | 2.7.1.156 | - | -
Adenosylcobalamin 5-phosphate synthase | Adenosine-GDP-cobinamide + N1-(alpha-D-ribosyl)-5,6-dimethylbenzimidazole → Adenosylcobalamin + GMP + H+ | cytosol | 3.1.3.73 | - | -
Adenosyl cobinamide kinase (GTP) | Adenosyl cobinamide + GTP → Adenosyl cobinamide phosphate + GDP + H+ | cytosol | 2.7.1.156 | WP_002494485.1 or HMPREF9994_RS06385 | -
Oxygen Independent coproporphyrinogen-III oxidase | 2 S-Adenosyl-L-methionine + Coproporphyrinogen III → 2 CO2 + 2 5-Deoxyadenosine + 2 L-methionine + Protoporphyrinogen IX | cytosol | 1.3.99.22 | - | -
alpha-ribazole 5-phosphate phosphatase | N1-(5-Phospho-alpha-D-ribosyl)-5,6-dimethylbenzimidazole + H2O → phosphate + N1-(alpha-D-ribosyl)-5,6-dimethylbenzimidazole | cytosol | 3.1.3.- | - | -
S adenosyl L methionine uroporphyrinogen III C methyltransferase | S-Adenosyl-L-methionine + Uroporphyrinogen III ⇌ S-Adenosyl-L-homocysteine + H+ + Precorrin 1 | cytosol | - | HMPREF9994_RS03360 or HMPREF9994_RS06115 | -
S adenosyl L methionine precorrin 1 C methyltransferase | S-Adenosyl-L-methionine + Precorrin 1 ⇌ S-Adenosyl-L-homocysteine + dihydrosirohydrochlorin | cytosol | - | HMPREF9994_RS06115 or HMPREF9994_RS03360 | -
sirohydrochlorin dehydrogenase (NAD) | dihydrosirohydrochlorin + NAD+ → H+ + NADH + sirohydrochlorin | cytosol | 1.3.1.76, 2.1.1.107 | 979200.3.1098_2.peg or 979200.3.1721_1.peg or 979200.3.1722_2.peg | -
sirohydrochlorin ferrochelatase | Fe2+ + sirohydrochlorin → 3 H+ + Siroheme | cytosol | 2.1.1.107, 1.3.1.76, 4.99.1.4 | - | -

Genes: WP_002494485.1, HMPREF9994_RS06385, HMPREF9994_RS06115, HMPREF9994_RS03360, 979200.3.1098_2.peg, 979200.3.1721_1.peg, 979200.3.1722_2.peg